One subsystem of SRR9222313.asm1 (Gibbons-Lab/2021_microbiome_course_data), a genome-scale metabolic model of an organism or community that the file does not name: 39 reactions and 24 genes.
The model file names no subsystems; reactions are grouped by the subsystem or pathway that their identifiers have in BiGG, VMH, KEGG or MetaCyc, so a group may be only a fragment of its pathway.

1. 3-hydroxyacyl-[acyl-carrier-protein] dehydratase (n-C8:0), EC 2.3.1.-, 2.3.1.85, 2.3.1.86, 4.2.1.58, 4.2.1.59, 4.2.1.61
   (R)-3-Hydroxyoctanoyl-[acyl-carrier protein] -> H2O + Trans-Oct-2-enoyl-[acyl-carrier protein]  (cytosol)
   Genes: k141_5_18

2. Enoyl-[acyl-carrier-protein] reductase (NADH) (n-C8:0), EC 2.3.1.-
   H+ + NADH + Trans-Oct-2-enoyl-[acyl-carrier protein] -> NAD+ + Octanoyl-ACP (n-C8:0ACP)  (cytosol)
   Genes: k141_5_13

3. Fatty-acyl-ACP hydrolase, EC 3.1.2.21
   H2O + Octanoyl-ACP (n-C8:0ACP) -> Acyl carrier protein + H+ + Octanoate (n-C8:0)  (cytosol)

4. Acyl-[acyl-carrier-protein] synthetase  (n-C14:1), EC 6.2.1.20
   Acyl carrier protein + ATP + Tetradecenoate (n-C14:1) -> AMP + Diphosphate + Cis-tetradec-7-enoyl-[acyl-carrier protein] (n-C14:1)  (cytosol)
   Genes: k141_25_44 or k141_8_8

5. Acyl-[acyl-carrier-protein] synthetase  (n-C16:1)
   Acyl carrier protein + ATP + Hexadecenoate (n-C16:1) -> AMP + Cis-hexadec-9-enoyl-[acyl-carrier protein] (n-C16:1) + Diphosphate  (cytosol)
   Genes: k141_25_44 or k141_8_8

6. Acyl-[acyl-carrier-protein] synthetase  (n-C12:0), EC 6.2.1.
   Acyl carrier protein + ATP + Dodecanoate (n-C12:0) -> AMP + Dodecanoyl-ACP (n-C12:0ACP) + Diphosphate  (cytosol)
   Genes: k141_25_44 or k141_8_8

7. Acyl-[acyl-carrier-protein] synthetase  (n-C8:0), EC 6.2.1.
   Acyl carrier protein + ATP + Octanoate (n-C8:0) -> AMP + Octanoyl-ACP (n-C8:0ACP) + Diphosphate  (cytosol)
   Genes: k141_25_44 or k141_8_8

8. D-alanine-D-alanine ligase (reversible), EC 6.3.2.4
   2 D-Alanine + ATP <-> ADP + D-Alanyl-D-alanine + H+ + Phosphate  (cytosol)
   Genes: k141_17_76

9. UDP-N-acetylmuramoyl-L-alanyl-D-glutamyl-meso-2,6-diaminopimeloyl-D-alanyl-D-alanine synthetase, EC 6.3.2.10
   D-Alanyl-D-alanine + ATP + UDP-N-acetylmuramoyl-L-alanyl-D-gamma-glutamyl-meso-2,6-diaminopimelate -> ADP + H+ + Phosphate + UDP-N-acetylmuramoyl-L-alanyl-D-glutamyl-meso-2,6-diaminopimeloyl-D-alanyl-D-alanine  (cytosol)
   Genes: k141_17_68

10. Phospho-N-acetylmuramoyl-pentapeptide-transferase (meso-2,6-diaminopimelate), EC 2.7.8.13
   Undecaprenyl phosphate + UDP-N-acetylmuramoyl-L-alanyl-D-glutamyl-meso-2,6-diaminopimeloyl-D-alanyl-D-alanine -> Undecaprenyl-diphospho-N-acetylmuramoyl-L-alanyl-D-glutamyl-meso-2,6-diaminopimeloyl-D-alanyl-D-alanine + UMP  (cytosol)
   Genes: k141_17_204

11. UDP-N-acetylglucosamine-N-acetylmuramyl-(pentapeptide)pyrophosphoryl-undecaprenol N-acetylglucosamine transferase, EC 2.4.1.227
   UDP-N-acetyl-D-glucosamine + Undecaprenyl-diphospho-N-acetylmuramoyl-L-alanyl-D-glutamyl-meso-2,6-diaminopimeloyl-D-alanyl-D-alanine -> H+ + Undecaprenyl-diphospho-N-acetylmuramoyl-(N-acetylglucosamine)-L-ala-D-glu-meso-2,6-diaminopimeloyl-D-ala-D-ala + UDP  (cytosol)
   Genes: k141_30_57

12. Fatty-acid-CoA thioesterase (hexanoate)
   H2O + Hexanoyl-CoA (n-C6:0CoA) -> CoA + H+ + Hexanoate (n-C6:0)  (cytosol)

13. Fatty-acid-CoA ligase (dodecanoate transport via vectoral Co-A coupling)
   ATP [cytosol] + CoA [cytosol] + Dodecanoate (n-C12:0) [periplasm] + H+ [periplasm] -> AMP [cytosol] + Dodecanoyl-CoA (n-C12:0CoA) [cytosol] + H+ [cytosol] + Diphosphate [cytosol]
   Genes: k141_25_44

14. Fatty-acid-CoA ligase (tetradecanoate transport via vectoral Co-A coupling)
   ATP [cytosol] + CoA [cytosol] + H+ [periplasm] + Tetradecanoate (n-C14:0) [periplasm] -> AMP [cytosol] + H+ [cytosol] + Diphosphate [cytosol] + Tetradecanoyl-CoA (n-C14:0CoA) [cytosol]
   Genes: k141_25_44

15. Fatty-acid-CoA thioesterase (tetradecanoate), EC 3.1.2.2
   H2O + Tetradecanoyl-CoA (n-C14:0CoA) -> CoA + H+ + Tetradecanoate (n-C14:0)  (cytosol)

16. Fatty-acid-CoA ligase (tetradecenoate transport via vectoral Co-A coupling)
   ATP [cytosol] + CoA [cytosol] + H+ [periplasm] + Tetradecenoate (n-C14:1) [periplasm] -> AMP [cytosol] + H+ [cytosol] + Diphosphate [cytosol] + Tetradecenoyl-CoA (n-C14:1CoA) [cytosol]
   Genes: k141_25_44

17. Fatty-acid-CoA thioesterase (tetradecenoate)
   H2O + Tetradecenoyl-CoA (n-C14:1CoA) -> CoA + H+ + Tetradecenoate (n-C14:1)  (cytosol)

18. Fatty-acid-CoA ligase (hexadecanoate transport via vectoral Co-A coupling)
   ATP [cytosol] + CoA [cytosol] + H+ [periplasm] + Hexadecanoate (n-C16:0) [periplasm] -> AMP [cytosol] + H+ [cytosol] + Palmitoyl-CoA (n-C16:0CoA) [cytosol] + Diphosphate [cytosol]
   Genes: k141_25_44

19. Fatty-acid-CoA thioesterase (hexadecanoate), EC 3.1.2.2, 3.1.2.22
   H2O + Palmitoyl-CoA (n-C16:0CoA) -> CoA + H+ + Hexadecanoate (n-C16:0)  (cytosol)

20. Fatty-acid-CoA ligase (hexadecenoate transport via vectoral Co-A coupling)
   ATP [cytosol] + CoA [cytosol] + H+ [periplasm] + Hexadecenoate (n-C16:1) [periplasm] -> AMP [cytosol] + H+ [cytosol] + Hexadecenoyl-CoA (n-C16:1CoA) [cytosol] + Diphosphate [cytosol]
   Genes: k141_25_44

21. Fatty-acid-CoA thioesterase (hexadecenoate)
   H2O + Hexadecenoyl-CoA (n-C16:1CoA) -> CoA + H+ + Hexadecenoate (n-C16:1)  (cytosol)

22. Fatty-acid-CoA ligase (octadecanoate transport via vectoral Co-A coupling)
   ATP [cytosol] + CoA [cytosol] + H+ [periplasm] + Octadecanoate (n-C18:0) [periplasm] -> AMP [cytosol] + H+ [cytosol] + Diphosphate [cytosol] + Stearoyl-CoA (n-C18:0CoA) [cytosol]
   Genes: k141_25_44

23. Fatty-acid-CoA thioesterase (octadecanoate), EC 3.1.2.2
   H2O + Stearoyl-CoA (n-C18:0CoA) -> CoA + H+ + Octadecanoate (n-C18:0)  (cytosol)

24. Fatty-acid-CoA ligase (octadecenoate transport via vectoral Co-A coupling)
   ATP [cytosol] + CoA [cytosol] + H+ [periplasm] + Octadecenoate (n-C18:1) [periplasm] -> AMP [cytosol] + H+ [cytosol] + Octadecenoyl-CoA (n-C18:1CoA) [cytosol] + Diphosphate [cytosol]
   Genes: k141_25_44

25. Fatty-acid-CoA thioesterase (octadecenoate)
   H2O + Octadecenoyl-CoA (n-C18:1CoA) -> CoA + H+ + Octadecenoate (n-C18:1)  (cytosol)

26. Glucosamine-1-phosphate N-acetyltransferase, EC 2.3.1.157, 2.3.1.4
   Acetyl-CoA + D-Glucosamine 1-phosphate -> N-Acetyl-D-glucosamine 1-phosphate + CoA + H+  (cytosol)
   Genes: k141_13_157

27. UDP-N-acetylglucosamine diphosphorylase, EC 2.7.7.23
   N-Acetyl-D-glucosamine 1-phosphate + H+ + UTP -> Diphosphate + UDP-N-acetyl-D-glucosamine  (cytosol)
   Genes: k141_13_157

28. UDP-N-acetylglucosamine 1-carboxyvinyltransferase, EC 2.5.1.7
   Phosphoenolpyruvate + UDP-N-acetyl-D-glucosamine -> Phosphate + UDP-N-acetyl-3-O-(1-carboxyvinyl)-D-glucosamine  (cytosol)
   Genes: k141_17_53 or k141_3_4

29. UDP-N-acetylenolpyruvoylglucosamine reductase, EC 1.3.1.98
   H+ + NADPH + UDP-N-acetyl-3-O-(1-carboxyvinyl)-D-glucosamine -> NADP+ + UDP-N-acetylmuramate  (cytosol)
   Genes: k141_17_23

30. UDP-N-acetylmuramoyl-L-alanine synthetase, EC 6.3.2.8
   L-Alanine + ATP + UDP-N-acetylmuramate -> ADP + H+ + Phosphate + UDP-N-acetylmuramoyl-L-alanine  (cytosol)
   Genes: k141_30_56 or k141_40_99

31. UDP-N-acetylmuramoyl-L-alanyl-D-glutamate synthetase, EC 6.3.2.9
   ATP + D-Glutamate + UDP-N-acetylmuramoyl-L-alanine -> ADP + H+ + Phosphate + UDP-N-acetylmuramoyl-L-alanyl-D-glutamate  (cytosol)
   Genes: k141_30_56

32. UDP-N-acetylmuramoyl-L-alanyl-D-glutamyl-meso-2,6-diaminopimelate synthetase, EC 6.3.2.13
   Meso-2,6-Diaminoheptanedioate + ATP + UDP-N-acetylmuramoyl-L-alanyl-D-glutamate -> ADP + H+ + Phosphate + UDP-N-acetylmuramoyl-L-alanyl-D-gamma-glutamyl-meso-2,6-diaminopimelate  (cytosol)
   Genes: k141_17_68 or k141_40_184

33. UTP-glucose-1-phosphate uridylyltransferase (irreversible), EC 2.7.7.64, 2.7.7.9
   D-Glucose 1-phosphate + H+ + UTP -> Diphosphate + UDPglucose  (cytosol)
   Genes: k141_30_96 or k141_41_30

34. Glutamine-fructose-6-phosphate transaminase, EC 2.6.1.16
   D-Fructose 6-phosphate + L-Glutamine -> D-Glucosamine 6-phosphate + L-Glutamate  (cytosol)
   Genes: k141_25_104 or k141_40_52

35. Phosphoglucosamine mutase, EC 5.4.2.10
   D-Glucosamine 1-phosphate <-> D-Glucosamine 6-phosphate  (cytosol)
   Genes: k141_30_89

36. Glutamate racemase, EC 5.1.1.3
   D-Glutamate <-> L-Glutamate  (cytosol)
   Genes: k141_40_112

37. Myo-inositol 1-phosphatase, EC 3.1.3.25
   H2O + 1D-myo-Inositol 1-phosphate -> Myo-Inositol + Phosphate  (cytosol)
   Genes: k141_25_202

38. Undecaprenyl-diphosphatase
   H2O + Undecaprenyl diphosphate -> H+ + Phosphate + Undecaprenyl phosphate  (cytosol)
   Genes: k141_40_124 or k141_40_24

39. Undecaprenyl-diphosphatase (periplasm)
   H2O + Undecaprenyl diphosphate -> H+ + Phosphate + Undecaprenyl phosphate  (extracellular space)
   Genes: k141_40_24

Genes: k141_5_18, k141_25_44, k141_8_8, k141_17_76, k141_5_13, k141_13_157, k141_30_96, k141_41_30, k141_25_104, k141_40_52, k141_40_112, k141_25_202, k141_17_204, k141_30_89, k141_17_68, k141_40_184, k141_17_53, k141_3_4, k141_30_57, k141_30_56, k141_40_99, k141_17_23, k141_40_124, k141_40_24

Subsystem: Cell Envelope Biosynthesis